One subsystem of Lactobacillus paracasei strain KL1 (Tjmoutinho/Lactobacillus), a genome-scale metabolic model of Lacticaseibacillus paracasei: 9 reactions and 11 genes.
The model file names no subsystems; reactions are grouped by the subsystem or pathway that their identifiers have in BiGG, VMH, KEGG or MetaCyc, so a group may be only a fragment of its pathway.

reaction | equation | compartment | EC | gene rule | PMID
ATP:(R)-mevalonate 5-phosphotransferase | ATP + Mevalonic acid <-> ADP + H+ + 5-phosphomevalonate | cytosol | 2.7.1.36 | 1597_._28_._peg_._939 or 1597_._28_._peg_._1590 | -
ATP:(R)-5-phosphomevalonate phosphotransferase | ATP + H+ + 5-phosphomevalonate <-> ADP + 5-diphosphomevalonate | cytosol | 2.7.4.2 | 1597_._28_._peg_._1346 | -
ATP:(R)-5-diphosphomevalonate carboxy-lyase (adding ATP; isopentenyl-diphosphate-forming) | ATP + 5-diphosphomevalonate -> ADP + Phosphate + CO2 + Isopentenyldiphosphate | cytosol | 4.1.1.33 | 1597_._28_._peg_._938 | -
trans,trans-Farnesyl-diphosphate:isopentenyl-diphosphate farnesyltranstransferase | Isopentenyldiphosphate + Farnesyldiphosphate -> PPi + H+ + Geranylgeranyl diphosphate | cytosol | 2.5.1.29 | (1597_._28_._peg_._247 or 1597_._28_._peg_._43) or 1597_._28_._peg_._44 | -
Isopentenyl-diphosphate delta3-delta2-isomerase | Isopentenyldiphosphate <-> DMAPP | cytosol | 5.3.3.2 | 1597_._28_._peg_._937 | -
Dimethylallyl-diphosphate:isopentenyl-diphosphate | Isopentenyldiphosphate + DMAPP -> PPi + H+ + Geranyldiphosphate | cytosol | 2.5.1.1 | 1597_._28_._peg_._795 | -
Geranyl-diphosphate:isopentenyl-diphosphate geranyltrans-transferase | Isopentenyldiphosphate + Geranyldiphosphate -> PPi + H+ + Farnesyldiphosphate | cytosol | 2.5.1.10 | 1597_._28_._peg_._795 or 1597_._28_._peg_._795 | -
Undecaprenyl diphosphate synthase | 8 Isopentenyldiphosphate + Farnesyldiphosphate <-> 8 PPi + 8 H+ + Bactoprenyl diphosphate | cytosol | 2.5.1.31 | 1597_._28_._peg_._851 | -
(R)-Mevalonate:NAD+ oxidoreductase (CoA-acetylating) | 2 NAD + CoA + Mevalonic acid <-> 2 NADH + 2 H+ + HMG-CoA | cytosol | 1.1.1.88 | 1597_._28_._peg_._644 | -

Genes: 1597_._28_._peg_._247, 1597_._28_._peg_._43, 1597_._28_._peg_._44, 1597_._28_._peg_._937, 1597_._28_._peg_._938, 1597_._28_._peg_._939, 1597_._28_._peg_._1590, 1597_._28_._peg_._644, 1597_._28_._peg_._795, 1597_._28_._peg_._1346, 1597_._28_._peg_._851

Subsystem: Terpenoid backbone biosynthesis